HepG2_ecModel_batch (SysBioChalmers/EnzymeConstrained_humanModels): Transport (part 65 of 78)
Organism: an organism or community that the file does not name
16366 reactions and 2061 genes.
The model file names no subsystems; reactions are grouped by the subsystem or pathway that their identifiers have in BiGG, VMH, KEGG or MetaCyc, so a group may be only a fragment of its pathway.

reaction | equation | compartment | EC | gene rule | PMID
HMR_3725No1: (No1) | 6.70216e-07 prot_P38571 [extracellular] + pmet_HMR_3725 [endoplasmic reticulum] => (9Z,12Z,15Z,18Z,21Z)-TPA [endoplasmic reticulum] + cholesterol [endoplasmic reticulum] | several | - | - | -
HMR_3725No2: (No2) | 3.10945e-08 prot_P19835 [extracellular] + pmet_HMR_3725 [endoplasmic reticulum] => (9Z,12Z,15Z,18Z,21Z)-TPA [endoplasmic reticulum] + cholesterol [endoplasmic reticulum] | several | - | - | -
HMR_3726No1: (No1) | 6.70216e-07 prot_P38571 [extracellular] + pmet_HMR_3726 [endoplasmic reticulum] => (6Z,9Z,12Z,15Z,18Z,21Z)-THA [endoplasmic reticulum] + cholesterol [endoplasmic reticulum] | several | - | - | -
HMR_3726No2: (No2) | 3.10945e-08 prot_P19835 [extracellular] + pmet_HMR_3726 [endoplasmic reticulum] => (6Z,9Z,12Z,15Z,18Z,21Z)-THA [endoplasmic reticulum] + cholesterol [endoplasmic reticulum] | several | - | - | -
HMR_3727No1: (No1) | 6.70216e-07 prot_P38571 [extracellular] + pmet_HMR_3727 [endoplasmic reticulum] => cholesterol [endoplasmic reticulum] + DHA [endoplasmic reticulum] | several | - | - | -
HMR_3727No2: (No2) | 3.10945e-08 prot_P19835 [extracellular] + pmet_HMR_3727 [endoplasmic reticulum] => cholesterol [endoplasmic reticulum] + DHA [endoplasmic reticulum] | several | - | - | -
HMR_3728No1: (No1) | 6.70216e-07 prot_P38571 [extracellular] + pmet_HMR_3728 [endoplasmic reticulum] => (11Z,14Z,17Z)-eicosatrienoic acid [endoplasmic reticulum] + cholesterol [endoplasmic reticulum] | several | - | - | -
HMR_3728No2: (No2) | 3.10945e-08 prot_P19835 [extracellular] + pmet_HMR_3728 [endoplasmic reticulum] => (11Z,14Z,17Z)-eicosatrienoic acid [endoplasmic reticulum] + cholesterol [endoplasmic reticulum] | several | - | - | -
HMR_3729No1: (No1) | 6.70216e-07 prot_P38571 [extracellular] + pmet_HMR_3729 [endoplasmic reticulum] => 13,16,19-docosatrienoic acid [endoplasmic reticulum] + cholesterol [endoplasmic reticulum] | several | - | - | -
HMR_3729No2: (No2) | 3.10945e-08 prot_P19835 [extracellular] + pmet_HMR_3729 [endoplasmic reticulum] => 13,16,19-docosatrienoic acid [endoplasmic reticulum] + cholesterol [endoplasmic reticulum] | several | - | - | -
HMR_3732No1: (No1) | 6.70216e-07 prot_P38571 [extracellular] + pmet_HMR_3732 [endoplasmic reticulum] => cholesterol [endoplasmic reticulum] + linoleate [endoplasmic reticulum] | several | - | - | -
HMR_3732No2: (No2) | 3.10945e-08 prot_P19835 [extracellular] + pmet_HMR_3732 [endoplasmic reticulum] => cholesterol [endoplasmic reticulum] + linoleate [endoplasmic reticulum] | several | - | - | -
HMR_3733No1: (No1) | 6.70216e-07 prot_P38571 [extracellular] + pmet_HMR_3733 [endoplasmic reticulum] => cholesterol [endoplasmic reticulum] + gamma-linolenate [endoplasmic reticulum] | several | - | - | -
HMR_3733No2: (No2) | 3.10945e-08 prot_P19835 [extracellular] + pmet_HMR_3733 [endoplasmic reticulum] => cholesterol [endoplasmic reticulum] + gamma-linolenate [endoplasmic reticulum] | several | - | - | -
HMR_3734No1: (No1) | 6.70216e-07 prot_P38571 [extracellular] + pmet_HMR_3734 [endoplasmic reticulum] => cholesterol [endoplasmic reticulum] + dihomo-gamma-linolenate [endoplasmic reticulum] | several | - | - | -
HMR_3734No2: (No2) | 3.10945e-08 prot_P19835 [extracellular] + pmet_HMR_3734 [endoplasmic reticulum] => cholesterol [endoplasmic reticulum] + dihomo-gamma-linolenate [endoplasmic reticulum] | several | - | - | -
HMR_3735No1: (No1) | 6.70216e-07 prot_P38571 [extracellular] + pmet_HMR_3735 [endoplasmic reticulum] => arachidonate [endoplasmic reticulum] + cholesterol [endoplasmic reticulum] | several | - | - | -
HMR_3735No2: (No2) | 3.10945e-08 prot_P19835 [extracellular] + pmet_HMR_3735 [endoplasmic reticulum] => arachidonate [endoplasmic reticulum] + cholesterol [endoplasmic reticulum] | several | - | - | -
HMR_3736No1: (No1) | 6.70216e-07 prot_P38571 [extracellular] + pmet_HMR_3736 [endoplasmic reticulum] => adrenic acid [endoplasmic reticulum] + cholesterol [endoplasmic reticulum] | several | - | - | -
HMR_3736No2: (No2) | 3.10945e-08 prot_P19835 [extracellular] + pmet_HMR_3736 [endoplasmic reticulum] => adrenic acid [endoplasmic reticulum] + cholesterol [endoplasmic reticulum] | several | - | - | -
HMR_3737No1: (No1) | 6.70216e-07 prot_P38571 [extracellular] + pmet_HMR_3737 [endoplasmic reticulum] => (9Z,12Z,15Z,18Z)-TTA [endoplasmic reticulum] + cholesterol [endoplasmic reticulum] | several | - | - | -
HMR_3737No2: (No2) | 3.10945e-08 prot_P19835 [extracellular] + pmet_HMR_3737 [endoplasmic reticulum] => (9Z,12Z,15Z,18Z)-TTA [endoplasmic reticulum] + cholesterol [endoplasmic reticulum] | several | - | - | -
HMR_3738No1: (No1) | 6.70216e-07 prot_P38571 [extracellular] + pmet_HMR_3738 [endoplasmic reticulum] => (6Z,9Z,12Z,15Z,18Z)-TPA [endoplasmic reticulum] + cholesterol [endoplasmic reticulum] | several | - | - | -
HMR_3738No2: (No2) | 3.10945e-08 prot_P19835 [extracellular] + pmet_HMR_3738 [endoplasmic reticulum] => (6Z,9Z,12Z,15Z,18Z)-TPA [endoplasmic reticulum] + cholesterol [endoplasmic reticulum] | several | - | - | -
HMR_3739No1: (No1) | 6.70216e-07 prot_P38571 [extracellular] + pmet_HMR_3739 [endoplasmic reticulum] => (4Z,7Z,10Z,13Z,16Z)-DPA [endoplasmic reticulum] + cholesterol [endoplasmic reticulum] | several | - | - | -
HMR_3739No2: (No2) | 3.10945e-08 prot_P19835 [extracellular] + pmet_HMR_3739 [endoplasmic reticulum] => (4Z,7Z,10Z,13Z,16Z)-DPA [endoplasmic reticulum] + cholesterol [endoplasmic reticulum] | several | - | - | -
HMR_3740No1: (No1) | 6.70216e-07 prot_P38571 [extracellular] + pmet_HMR_3740 [endoplasmic reticulum] => (11Z,14Z)-eicosadienoic acid [endoplasmic reticulum] + cholesterol [endoplasmic reticulum] | several | - | - | -
HMR_3740No2: (No2) | 3.10945e-08 prot_P19835 [extracellular] + pmet_HMR_3740 [endoplasmic reticulum] => (11Z,14Z)-eicosadienoic acid [endoplasmic reticulum] + cholesterol [endoplasmic reticulum] | several | - | - | -
HMR_3741No1: (No1) | 6.70216e-07 prot_P38571 [extracellular] + pmet_HMR_3741 [endoplasmic reticulum] => (13Z,16Z)-docosadienoic acid [endoplasmic reticulum] + cholesterol [endoplasmic reticulum] | several | - | - | -
HMR_3741No2: (No2) | 3.10945e-08 prot_P19835 [extracellular] + pmet_HMR_3741 [endoplasmic reticulum] => (13Z,16Z)-docosadienoic acid [endoplasmic reticulum] + cholesterol [endoplasmic reticulum] | several | - | - | -
HMR_0536No1: (No1) | 0.0030259 prot_Q9HCL2 [extracellular] + pmet_HMR_0536 [cytosol] => 1-acylglycerol-3P-dihomo-gamma [cytosol] + CoA [cytosol] | several | - | - | -
HMR_0536No2: (No2) | 0.0030259 prot_Q53EU6 [extracellular] + pmet_HMR_0536 [cytosol] => 1-acylglycerol-3P-dihomo-gamma [cytosol] + CoA [cytosol] | several | - | - | -
HMR_0536No3: (No3) | 0.0030259 prot_Q86UL3 [extracellular] + pmet_HMR_0536 [cytosol] => 1-acylglycerol-3P-dihomo-gamma [cytosol] + CoA [cytosol] | several | - | - | -
HMR_0537No1: (No1) | 0.0030259 prot_Q9HCL2 [extracellular] + pmet_HMR_0537 [cytosol] => 1-acylglycerol-3P-arach [cytosol] + CoA [cytosol] | several | - | - | -
HMR_0537No2: (No2) | 0.0030259 prot_Q53EU6 [extracellular] + pmet_HMR_0537 [cytosol] => 1-acylglycerol-3P-arach [cytosol] + CoA [cytosol] | several | - | - | -
HMR_0537No3: (No3) | 0.0030259 prot_Q86UL3 [extracellular] + pmet_HMR_0537 [cytosol] => 1-acylglycerol-3P-arach [cytosol] + CoA [cytosol] | several | - | - | -
HMR_0538No1: (No1) | 0.0030259 prot_Q9HCL2 [extracellular] + pmet_HMR_0538 [cytosol] => 1-acylglycerol-3P-7,10,13,16-docosa [cytosol] + CoA [cytosol] | several | - | - | -
HMR_0538No2: (No2) | 0.0030259 prot_Q53EU6 [extracellular] + pmet_HMR_0538 [cytosol] => 1-acylglycerol-3P-7,10,13,16-docosa [cytosol] + CoA [cytosol] | several | - | - | -
HMR_0538No3: (No3) | 0.0030259 prot_Q86UL3 [extracellular] + pmet_HMR_0538 [cytosol] => 1-acylglycerol-3P-7,10,13,16-docosa [cytosol] + CoA [cytosol] | several | - | - | -
HMR_0539No1: (No1) | 0.0030259 prot_Q9HCL2 [extracellular] + pmet_HMR_0539 [cytosol] => 1-acylglycerol-3P-9,12,15,18-tetraco [cytosol] + CoA [cytosol] | several | - | - | -
HMR_0539No2: (No2) | 0.0030259 prot_Q53EU6 [extracellular] + pmet_HMR_0539 [cytosol] => 1-acylglycerol-3P-9,12,15,18-tetraco [cytosol] + CoA [cytosol] | several | - | - | -
HMR_0539No3: (No3) | 0.0030259 prot_Q86UL3 [extracellular] + pmet_HMR_0539 [cytosol] => 1-acylglycerol-3P-9,12,15,18-tetraco [cytosol] + CoA [cytosol] | several | - | - | -
HMR_0540No1: (No1) | 0.0030259 prot_Q9HCL2 [extracellular] + pmet_HMR_0540 [cytosol] => 1-acylglycerol-3P-6,9,12,15,18-tetraco [cytosol] + CoA [cytosol] | several | - | - | -
HMR_0540No2: (No2) | 0.0030259 prot_Q53EU6 [extracellular] + pmet_HMR_0540 [cytosol] => 1-acylglycerol-3P-6,9,12,15,18-tetraco [cytosol] + CoA [cytosol] | several | - | - | -
HMR_0540No3: (No3) | 0.0030259 prot_Q86UL3 [extracellular] + pmet_HMR_0540 [cytosol] => 1-acylglycerol-3P-6,9,12,15,18-tetraco [cytosol] + CoA [cytosol] | several | - | - | -
HMR_0541No1: (No1) | 0.0030259 prot_Q9HCL2 [extracellular] + pmet_HMR_0541 [cytosol] => 1-acylglycerol-3P-4,7,10,13,16-docosa [cytosol] + CoA [cytosol] | several | - | - | -
HMR_0541No2: (No2) | 0.0030259 prot_Q53EU6 [extracellular] + pmet_HMR_0541 [cytosol] => 1-acylglycerol-3P-4,7,10,13,16-docosa [cytosol] + CoA [cytosol] | several | - | - | -
HMR_0541No3: (No3) | 0.0030259 prot_Q86UL3 [extracellular] + pmet_HMR_0541 [cytosol] => 1-acylglycerol-3P-4,7,10,13,16-docosa [cytosol] + CoA [cytosol] | several | - | - | -
HMR_0542No1: (No1) | 0.0030259 prot_Q9HCL2 [extracellular] + pmet_HMR_0542 [cytosol] => 1-acylglycerol-3P-11,14-eicosa [cytosol] + CoA [cytosol] | several | - | - | -
HMR_0542No2: (No2) | 0.0030259 prot_Q53EU6 [extracellular] + pmet_HMR_0542 [cytosol] => 1-acylglycerol-3P-11,14-eicosa [cytosol] + CoA [cytosol] | several | - | - | -
HMR_0542No3: (No3) | 0.0030259 prot_Q86UL3 [extracellular] + pmet_HMR_0542 [cytosol] => 1-acylglycerol-3P-11,14-eicosa [cytosol] + CoA [cytosol] | several | - | - | -
HMR_0543No1: (No1) | 0.0030259 prot_Q9HCL2 [extracellular] + pmet_HMR_0543 [cytosol] => 1-acylglycerol-3P-13,16-docosa [cytosol] + CoA [cytosol] | several | - | - | -
HMR_0543No2: (No2) | 0.0030259 prot_Q53EU6 [extracellular] + pmet_HMR_0543 [cytosol] => 1-acylglycerol-3P-13,16-docosa [cytosol] + CoA [cytosol] | several | - | - | -
HMR_0543No3: (No3) | 0.0030259 prot_Q86UL3 [extracellular] + pmet_HMR_0543 [cytosol] => 1-acylglycerol-3P-13,16-docosa [cytosol] + CoA [cytosol] | several | - | - | -
HMR_0544No1: (No1) | 0.0030259 prot_Q9HCL2 [extracellular] + pmet_HMR_0544 [cytosol] => 1-acylglycerol-3P-10,13,16-docosa [cytosol] + CoA [cytosol] | several | - | - | -
HMR_0544No2: (No2) | 0.0030259 prot_Q53EU6 [extracellular] + pmet_HMR_0544 [cytosol] => 1-acylglycerol-3P-10,13,16-docosa [cytosol] + CoA [cytosol] | several | - | - | -
HMR_0544No3: (No3) | 0.0030259 prot_Q86UL3 [extracellular] + pmet_HMR_0544 [cytosol] => 1-acylglycerol-3P-10,13,16-docosa [cytosol] + CoA [cytosol] | several | - | - | -
HMR_0579No1: (No1) | 0.0030259 prot_Q9HCL2 [extracellular] + pmet_HMR_0579 [mitochondria] => 1-acylglycerol-3P-CL pool [mitochondria] + CoA [mitochondria] | several | - | - | -
HMR_0579No2: (No2) | 0.0030259 prot_Q53EU6 [extracellular] + pmet_HMR_0579 [mitochondria] => 1-acylglycerol-3P-CL pool [mitochondria] + CoA [mitochondria] | several | - | - | -
HMR_0579No3: (No3) | 0.0030259 prot_Q86UL3 [extracellular] + pmet_HMR_0579 [mitochondria] => 1-acylglycerol-3P-CL pool [mitochondria] + CoA [mitochondria] | several | - | - | -
HMR_0030No8: (No8) | 0.00574384 prot_P50416 [extracellular] + pmet_HMR_0030 [cytosol] => activation-ppara [nucleus] | several | - | - | -
HMR_0030No11: (No11) | 1.44676e-05 prot_P11310 [extracellular] + pmet_HMR_0030 [cytosol] => activation-ppara [nucleus] | several | - | - | -
HMR_0030No19: (No19) | 0.000231481 prot_P33121 [extracellular] + pmet_HMR_0030 [cytosol] => activation-ppara [nucleus] | several | - | - | -
HMR_0030No20: (No20) | 0.00574384 prot_P23786 [extracellular] + pmet_HMR_0030 [cytosol] => activation-ppara [nucleus] | several | - | - | -
HMR_0030No22: (No22) | 12.8601 prot_Q15067 [extracellular] + pmet_HMR_0030 [cytosol] => activation-ppara [nucleus] | several | - | - | -
HMR_7427No1: (No1) | 2.00321e-07 prot_P07686 [extracellular] + pmet_HMR_7427 [lysosome] => (alpha-D-mannosyl)2-beta-D-mannosyl-N-acetylglucosamine [lysosome] + N-acetylglucosamine [lysosome] | several | - | - | -
HMR_7427No2: (No2) | 2.00321e-07 prot_Q8WVB3 [extracellular] + pmet_HMR_7427 [lysosome] => (alpha-D-mannosyl)2-beta-D-mannosyl-N-acetylglucosamine [lysosome] + N-acetylglucosamine [lysosome] | several | - | - | -
HMR_7427No3: (No3) | 2.00321e-07 prot_P06865 [extracellular] + pmet_HMR_7427 [lysosome] => (alpha-D-mannosyl)2-beta-D-mannosyl-N-acetylglucosamine [lysosome] + N-acetylglucosamine [lysosome] | several | - | - | -
HMR_7459No1: (No1) | 2.00321e-07 prot_P07686 [extracellular] + pmet_HMR_7459 [lysosome] => keratan sulfate II (core 2-linked), degradation product 5 [lysosome] + N-acetylglucosamine [lysosome] + sulfate [lysosome] | several | - | - | -
HMR_7459No2: (No2) | 2.00321e-07 prot_Q8WVB3 [extracellular] + pmet_HMR_7459 [lysosome] => keratan sulfate II (core 2-linked), degradation product 5 [lysosome] + N-acetylglucosamine [lysosome] + sulfate [lysosome] | several | - | - | -
HMR_7459No3: (No3) | 2.00321e-07 prot_P06865 [extracellular] + pmet_HMR_7459 [lysosome] => keratan sulfate II (core 2-linked), degradation product 5 [lysosome] + N-acetylglucosamine [lysosome] + sulfate [lysosome] | several | - | - | -
HMR_7460No1: (No1) | 2.00321e-07 prot_P07686 [extracellular] + pmet_HMR_7460 [lysosome] => keratan sulfate II (core 2-linked), degradation product 5 [lysosome] + N-acetylglucosamine [lysosome] | several | - | - | -
HMR_7460No2: (No2) | 2.00321e-07 prot_Q8WVB3 [extracellular] + pmet_HMR_7460 [lysosome] => keratan sulfate II (core 2-linked), degradation product 5 [lysosome] + N-acetylglucosamine [lysosome] | several | - | - | -
HMR_7460No3: (No3) | 2.00321e-07 prot_P06865 [extracellular] + pmet_HMR_7460 [lysosome] => keratan sulfate II (core 2-linked), degradation product 5 [lysosome] + N-acetylglucosamine [lysosome] | several | - | - | -
HMR_7462No1: (No1) | 2.00321e-07 prot_P07686 [extracellular] + pmet_HMR_7462 [lysosome] => keratan sulfate II (core 2-linked), degradation product 8 [lysosome] + N-acetylglucosamine [lysosome] + sulfate [lysosome] | several | - | - | -
HMR_7462No2: (No2) | 2.00321e-07 prot_Q8WVB3 [extracellular] + pmet_HMR_7462 [lysosome] => keratan sulfate II (core 2-linked), degradation product 8 [lysosome] + N-acetylglucosamine [lysosome] + sulfate [lysosome] | several | - | - | -
HMR_7462No3: (No3) | 2.00321e-07 prot_P06865 [extracellular] + pmet_HMR_7462 [lysosome] => keratan sulfate II (core 2-linked), degradation product 8 [lysosome] + N-acetylglucosamine [lysosome] + sulfate [lysosome] | several | - | - | -
HMR_7464No1: (No1) | 2.00321e-07 prot_P07686 [extracellular] + pmet_HMR_7464 [lysosome] => keratan sulfate II (core 2-linked), degradation product 8 [lysosome] + N-acetylglucosamine [lysosome] | several | - | - | -
HMR_7464No2: (No2) | 2.00321e-07 prot_Q8WVB3 [extracellular] + pmet_HMR_7464 [lysosome] => keratan sulfate II (core 2-linked), degradation product 8 [lysosome] + N-acetylglucosamine [lysosome] | several | - | - | -
HMR_7464No3: (No3) | 2.00321e-07 prot_P06865 [extracellular] + pmet_HMR_7464 [lysosome] => keratan sulfate II (core 2-linked), degradation product 8 [lysosome] + N-acetylglucosamine [lysosome] | several | - | - | -
HMR_7466No1: (No1) | 2.00321e-07 prot_P07686 [extracellular] + pmet_HMR_7466 [lysosome] => F1alpha [lysosome] + N-acetylglucosamine [lysosome] | several | - | - | -
HMR_7466No2: (No2) | 2.00321e-07 prot_Q8WVB3 [extracellular] + pmet_HMR_7466 [lysosome] => F1alpha [lysosome] + N-acetylglucosamine [lysosome] | several | - | - | -
HMR_7466No3: (No3) | 2.00321e-07 prot_P06865 [extracellular] + pmet_HMR_7466 [lysosome] => F1alpha [lysosome] + N-acetylglucosamine [lysosome] | several | - | - | -
HMR_7488No1: (No1) | 2.00321e-07 prot_P07686 [extracellular] + pmet_HMR_7488 [lysosome] => keratan sulfate II (core 2-linked), degradation product 5 [lysosome] + 2 N-acetylglucosamine [lysosome] + sulfate [lysosome] | several | - | - | -
HMR_7488No2: (No2) | 2.00321e-07 prot_Q8WVB3 [extracellular] + pmet_HMR_7488 [lysosome] => keratan sulfate II (core 2-linked), degradation product 5 [lysosome] + 2 N-acetylglucosamine [lysosome] + sulfate [lysosome] | several | - | - | -
HMR_7488No3: (No3) | 2.00321e-07 prot_P06865 [extracellular] + pmet_HMR_7488 [lysosome] => keratan sulfate II (core 2-linked), degradation product 5 [lysosome] + 2 N-acetylglucosamine [lysosome] + sulfate [lysosome] | several | - | - | -
HMR_7489No1: (No1) | 2.00321e-07 prot_P07686 [extracellular] + pmet_HMR_7489 [lysosome] => keratan sulfate II (core 2-linked), degradation product 5 [lysosome] + 2 N-acetylglucosamine [lysosome] | several | - | - | -
HMR_7489No2: (No2) | 2.00321e-07 prot_Q8WVB3 [extracellular] + pmet_HMR_7489 [lysosome] => keratan sulfate II (core 2-linked), degradation product 5 [lysosome] + 2 N-acetylglucosamine [lysosome] | several | - | - | -
HMR_7489No3: (No3) | 2.00321e-07 prot_P06865 [extracellular] + pmet_HMR_7489 [lysosome] => keratan sulfate II (core 2-linked), degradation product 5 [lysosome] + 2 N-acetylglucosamine [lysosome] | several | - | - | -
HMR_1619No2: (No2) | 0.000231481 prot_O14975 [extracellular] + pmet_HMR_1619 [cytosol] => 3alpha,7alpha,12alpha-trihydroxy-5beta-cholestanate [endoplasmic reticulum] | several | - | - | -
HMR_1620No2: (No2) | 0.000231481 prot_O14975 [extracellular] + pmet_HMR_1620 [cytosol] => 3alpha,7alpha,12alpha-trihydroxy-5beta-cholestanate [mitochondria] | several | - | - | -
HMR_1624No2: (No2) | 0.00957854 prot_O14975 [extracellular] + pmet_HMR_1624 [endoplasmic reticulum] => 25(R)THCA-CoA [endoplasmic reticulum] + AMP [endoplasmic reticulum] + PPi [endoplasmic reticulum] | several | - | - | -
HMR_1625No2: (No2) | 0.00957854 prot_O14975 [extracellular] + pmet_HMR_1625 [peroxisome] => 25(R)THCA-CoA [peroxisome] + AMP [peroxisome] + PPi [peroxisome] | several | - | - | -
HMR_1627No2: (No2) | 0.00957854 prot_O14975 [extracellular] + pmet_HMR_1627 [cytosol] => 25(R)THCA-CoA [cytosol] + AMP [cytosol] + PPi [cytosol] | several | - | - | -
HMR_1637No1: (No1) | 12.8601 prot_O15254 [extracellular] + pmet_HMR_1637 [mitochondria] => 3alpha,7alpha,12alpha-trihydroxy-5beta-cholest-24-enoyl-CoA [mitochondria] + H2O2 [mitochondria] | several | - | - | -
HMR_1637No2: (No2) | 12.8601 prot_Q15067 [extracellular] + pmet_HMR_1637 [mitochondria] => 3alpha,7alpha,12alpha-trihydroxy-5beta-cholest-24-enoyl-CoA [mitochondria] + H2O2 [mitochondria] | several | - | - | -
HMR_1638No1: (No1) | 12.8601 prot_O15254 [extracellular] + pmet_HMR_1638 [peroxisome] => 3alpha,7alpha,12alpha-trihydroxy-5beta-cholest-24-enoyl-CoA [peroxisome] + FAD [peroxisome] + 2 H2O [peroxisome] | several | - | - | -
HMR_1638No2: (No2) | 12.8601 prot_Q15067 [extracellular] + pmet_HMR_1638 [peroxisome] => 3alpha,7alpha,12alpha-trihydroxy-5beta-cholest-24-enoyl-CoA [peroxisome] + FAD [peroxisome] + 2 H2O [peroxisome] | several | - | - | -
HMR_1639No1: (No1) | 12.8601 prot_O15254 [extracellular] + pmet_HMR_1639 [peroxisome] => 3alpha,7alpha,12alpha-trihydroxy-5beta-cholest-24-enoyl-CoA [peroxisome] + H2O2 [peroxisome] | several | - | - | -
HMR_1639No2: (No2) | 12.8601 prot_Q15067 [extracellular] + pmet_HMR_1639 [peroxisome] => 3alpha,7alpha,12alpha-trihydroxy-5beta-cholest-24-enoyl-CoA [peroxisome] + H2O2 [peroxisome] | several | - | - | -
HMR_1652No1: (No1) | 1.87688e-05 prot_P09110 [extracellular] + pmet_HMR_1652 [peroxisome] => choloyl-CoA [peroxisome] + propanoyl-CoA [peroxisome] | several | - | - | -
HMR_1653No1: (No1) | 1.87688e-05 prot_P09110 [extracellular] + pmet_HMR_1653 [mitochondria] => choloyl-CoA [mitochondria] + propanoyl-CoA [mitochondria] | several | - | - | -
HMR_1665No2: (No2) | 0.000231481 prot_O14975 [extracellular] + pmet_HMR_1665 [peroxisome] => cholate [cytosol] | several | - | - | -
HMR_1666No2: (No2) | 0.000231481 prot_O14975 [extracellular] + pmet_HMR_1666 [mitochondria] => cholate [cytosol] | several | - | - | -
HMR_1694No1: (No1) | 1.87688e-05 prot_P09110 [extracellular] + pmet_HMR_1694 [cytosol] => 3alpha,7alpha-dihydroxy-5beta-cholestanate [mitochondria] | several | - | - | -
HMR_1694No2: (No2) | 1.87688e-05 prot_P55084 [extracellular] + pmet_HMR_1694 [cytosol] => 3alpha,7alpha-dihydroxy-5beta-cholestanate [mitochondria] | several | - | - | -
HMR_1694No4: (No4) | 1.87688e-05 prot_P42765 [extracellular] + pmet_HMR_1694 [cytosol] => 3alpha,7alpha-dihydroxy-5beta-cholestanate [mitochondria] | several | - | - | -
HMR_1697No2: (No2) | 0.00957854 prot_O14975 [extracellular] + pmet_HMR_1697 [cytosol] => 25(R)DHCA-CoA [cytosol] + AMP [cytosol] + PPi [cytosol] | several | - | - | -
HMR_1699No2: (No2) | 0.00957854 prot_O14975 [extracellular] + pmet_HMR_1699 [endoplasmic reticulum] => 25(R)DHCA-CoA [endoplasmic reticulum] + AMP [endoplasmic reticulum] + PPi [endoplasmic reticulum] | several | - | - | -
HMR_1700No2: (No2) | 0.00957854 prot_O14975 [extracellular] + pmet_HMR_1700 [peroxisome] => 25(R)DHCA-CoA [peroxisome] + AMP [peroxisome] + PPi [peroxisome] | several | - | - | -
HMR_1710No1: (No1) | 1.87688e-05 prot_P09110 [extracellular] + pmet_HMR_1710 [peroxisome] => chenodeoxycholoyl-CoA [peroxisome] + propanoyl-CoA [peroxisome] | several | - | - | -
HMR_1718No1: (No1) | 8.41751e-07 prot_O00154 [extracellular] + pmet_HMR_1718 [cytosol] => chenodiol [cytosol] + CoA [cytosol] | several | - | - | -
HMR_1718No2: (No2) | 8.41751e-07 prot_P49753 [extracellular] + pmet_HMR_1718 [cytosol] => chenodiol [cytosol] + CoA [cytosol] | several | - | - | -
HMR_1718No3: (No3) | 8.41751e-07 prot_Q86TX2 [extracellular] + pmet_HMR_1718 [cytosol] => chenodiol [cytosol] + CoA [cytosol] | several | - | - | -
HMR_1726No2: (No2) | 0.000231481 prot_O14975 [extracellular] + pmet_HMR_1726 [cytosol] => ATP [cytosol] + chenodiol [cytosol] + CoA [cytosol] | several | - | - | -
HMR_1727No2: (No2) | 0.000231481 prot_O14975 [extracellular] + pmet_HMR_1727 [endoplasmic reticulum] => ATP [endoplasmic reticulum] + chenodiol [endoplasmic reticulum] + CoA [endoplasmic reticulum] | several | - | - | -
HMR_1754No2: (No2) | 0.00957854 prot_O14975 [extracellular] + pmet_HMR_1754 [cytosol] => 25(R)TetraHCA-CoA [cytosol] + AMP [cytosol] + H2O [cytosol] + PPi [cytosol] | several | - | - | -
HMR_1756No2: (No2) | 0.00957854 prot_O14975 [extracellular] + pmet_HMR_1756 [cytosol] => 3,7,24THCA-CoA [cytosol] + AMP [cytosol] + H2O [cytosol] + PPi [cytosol] | several | - | - | -
HMR_1832No2: (No2) | 0.00957854 prot_O14975 [extracellular] + pmet_HMR_1832 [cytosol] => AMP [cytosol] + deoxycholoyl-CoA [cytosol] + PPi [cytosol] | several | - | - | -
HMR_1833No2: (No2) | 0.00957854 prot_O14975 [extracellular] + pmet_HMR_1833 [endoplasmic reticulum] => AMP [endoplasmic reticulum] + deoxycholoyl-CoA [endoplasmic reticulum] + PPi [endoplasmic reticulum] | several | - | - | -
HMR_3799No1: (No1) | 8.41751e-07 prot_O00154 [extracellular] + pmet_HMR_3799 [mitochondria] => CoA [mitochondria] + propanoate [mitochondria] | several | - | - | -
HMR_3799No2: (No2) | 8.41751e-07 prot_P49753 [extracellular] + pmet_HMR_3799 [mitochondria] => CoA [mitochondria] + propanoate [mitochondria] | several | - | - | -
HMR_3799No3: (No3) | 8.41751e-07 prot_Q86TX2 [extracellular] + pmet_HMR_3799 [mitochondria] => CoA [mitochondria] + propanoate [mitochondria] | several | - | - | -
HMR_6636No7: (No7) | 3.10945e-08 prot_P19835 [extracellular] + pmet_HMR_6636 [cytosol] => fatty acid-retinol pool [cytosol] + retinol [cytosol] | several | - | - | -
HMR_6657No1: (No1) | 2.17865e-05 prot_P10635 [extracellular] + pmet_HMR_6657 [cytosol] => 18-hydroxy-all-trans-retinoate [cytosol] + H2O [cytosol] + NADP+ [cytosol] | several | - | - | -
HMR_6657No2: (No2) | 2.17865e-05 prot_P20815 [extracellular] + pmet_HMR_6657 [cytosol] => 18-hydroxy-all-trans-retinoate [cytosol] + H2O [cytosol] + NADP+ [cytosol] | several | - | - | -
HMR_6657No3: (No3) | 5.31632e-06 prot_P11511 [extracellular] + pmet_HMR_6657 [cytosol] => 18-hydroxy-all-trans-retinoate [cytosol] + H2O [cytosol] + NADP+ [cytosol] | several | - | - | -
HMR_6657No4: (No4) | 2.17865e-05 prot_P04798 [extracellular] + pmet_HMR_6657 [cytosol] => 18-hydroxy-all-trans-retinoate [cytosol] + H2O [cytosol] + NADP+ [cytosol] | several | - | - | -
HMR_6657No5: (No5) | 2.17865e-05 prot_P24462 [extracellular] + pmet_HMR_6657 [cytosol] => 18-hydroxy-all-trans-retinoate [cytosol] + H2O [cytosol] + NADP+ [cytosol] | several | - | - | -
HMR_6657No6: (No6) | 2.17865e-05 prot_Q96SQ9 [extracellular] + pmet_HMR_6657 [cytosol] => 18-hydroxy-all-trans-retinoate [cytosol] + H2O [cytosol] + NADP+ [cytosol] | several | - | - | -
HMR_6657No7: (No7) | 0.000606502 prot_Q9HBI6 [extracellular] + pmet_HMR_6657 [cytosol] => 18-hydroxy-all-trans-retinoate [cytosol] + H2O [cytosol] + NADP+ [cytosol] | several | - | - | -
HMR_6657No8: (No8) | 2.17865e-05 prot_Q9HCS2 [extracellular] + pmet_HMR_6657 [cytosol] => 18-hydroxy-all-trans-retinoate [cytosol] + H2O [cytosol] + NADP+ [cytosol] | several | - | - | -
HMR_6658No1: (No1) | 2.17865e-05 prot_P10635 [extracellular] + pmet_HMR_6658 [endoplasmic reticulum] => 18-hydroxy-all-trans-retinoate [endoplasmic reticulum] + H2O [endoplasmic reticulum] + NADP+ [endoplasmic reticulum] | several | - | - | -
HMR_6658No2: (No2) | 2.17865e-05 prot_P20815 [extracellular] + pmet_HMR_6658 [endoplasmic reticulum] => 18-hydroxy-all-trans-retinoate [endoplasmic reticulum] + H2O [endoplasmic reticulum] + NADP+ [endoplasmic reticulum] | several | - | - | -
HMR_6658No3: (No3) | 5.31632e-06 prot_P11511 [extracellular] + pmet_HMR_6658 [endoplasmic reticulum] => 18-hydroxy-all-trans-retinoate [endoplasmic reticulum] + H2O [endoplasmic reticulum] + NADP+ [endoplasmic reticulum] | several | - | - | -
HMR_6658No4: (No4) | 2.17865e-05 prot_P04798 [extracellular] + pmet_HMR_6658 [endoplasmic reticulum] => 18-hydroxy-all-trans-retinoate [endoplasmic reticulum] + H2O [endoplasmic reticulum] + NADP+ [endoplasmic reticulum] | several | - | - | -
HMR_6658No5: (No5) | 2.17865e-05 prot_P24462 [extracellular] + pmet_HMR_6658 [endoplasmic reticulum] => 18-hydroxy-all-trans-retinoate [endoplasmic reticulum] + H2O [endoplasmic reticulum] + NADP+ [endoplasmic reticulum] | several | - | - | -
HMR_6658No6: (No6) | 2.17865e-05 prot_Q96SQ9 [extracellular] + pmet_HMR_6658 [endoplasmic reticulum] => 18-hydroxy-all-trans-retinoate [endoplasmic reticulum] + H2O [endoplasmic reticulum] + NADP+ [endoplasmic reticulum] | several | - | - | -
HMR_6658No7: (No7) | 0.000606502 prot_Q9HBI6 [extracellular] + pmet_HMR_6658 [endoplasmic reticulum] => 18-hydroxy-all-trans-retinoate [endoplasmic reticulum] + H2O [endoplasmic reticulum] + NADP+ [endoplasmic reticulum] | several | - | - | -
HMR_6658No8: (No8) | 2.17865e-05 prot_Q9HCS2 [extracellular] + pmet_HMR_6658 [endoplasmic reticulum] => 18-hydroxy-all-trans-retinoate [endoplasmic reticulum] + H2O [endoplasmic reticulum] + NADP+ [endoplasmic reticulum] | several | - | - | -
HMR_6426No1: (No1) | 0.000606502 prot_Q9HBI6 [extracellular] + pmet_HMR_6426 [cytosol] => 13-hydroxy-alpha-tocotrienol [cytosol] + H2O [cytosol] + NADP+ [cytosol] | several | - | - | -
HMR_6427No1: (No1) | 0.000606502 prot_Q9HBI6 [extracellular] + pmet_HMR_6427 [endoplasmic reticulum] => 13-hydroxy-alpha-tocotrienol [endoplasmic reticulum] + H2O [endoplasmic reticulum] + NADP+ [endoplasmic reticulum] | several | - | - | -
HMR_6428No1: (No1) | 0.000606502 prot_Q9HBI6 [extracellular] + pmet_HMR_6428 [cytosol] => 13-carboxy-alpha-tocotrienol [cytosol] + H+ [cytosol] + H2O [cytosol] + NADP+ [cytosol] | several | - | - | -
HMR_6429No1: (No1) | 0.000606502 prot_Q9HBI6 [extracellular] + pmet_HMR_6429 [endoplasmic reticulum] => 13-carboxy-alpha-tocotrienol [endoplasmic reticulum] + H+ [endoplasmic reticulum] + H2O [endoplasmic reticulum] + NADP+ [endoplasmic reticulum] | several | - | - | -
HMR_6432No1: (No1) | 1.87688e-05 prot_P09110 [extracellular] + pmet_HMR_6432 [mitochondria] => 11-carboxy-alpha-tocotrienol [mitochondria] + AMP [mitochondria] + H2O2 [mitochondria] + NADH [mitochondria] + PPi [mitochondria] + propanoyl-CoA [mitochondria] | several | - | - | -
HMR_6432No2: (No2) | 1.52877e-07 prot_Q99714 [extracellular] + pmet_HMR_6432 [mitochondria] => 11-carboxy-alpha-tocotrienol [mitochondria] + AMP [mitochondria] + H2O2 [mitochondria] + NADH [mitochondria] + PPi [mitochondria] + propanoyl-CoA [mitochondria] | several | - | - | -
HMR_6432No3: (No3) | 2.38368e-06 prot_P40939 [extracellular] + pmet_HMR_6432 [mitochondria] => 11-carboxy-alpha-tocotrienol [mitochondria] + AMP [mitochondria] + H2O2 [mitochondria] + NADH [mitochondria] + PPi [mitochondria] + propanoyl-CoA [mitochondria] | several | - | - | -
HMR_6432No4: (No4) | 12.8601 prot_O15254 [extracellular] + pmet_HMR_6432 [mitochondria] => 11-carboxy-alpha-tocotrienol [mitochondria] + AMP [mitochondria] + H2O2 [mitochondria] + NADH [mitochondria] + PPi [mitochondria] + propanoyl-CoA [mitochondria] | several | - | - | -
HMR_6432No5: (No5) | 8.41751e-07 prot_O00154 [extracellular] + pmet_HMR_6432 [mitochondria] => 11-carboxy-alpha-tocotrienol [mitochondria] + AMP [mitochondria] + H2O2 [mitochondria] + NADH [mitochondria] + PPi [mitochondria] + propanoyl-CoA [mitochondria] | several | - | - | -
HMR_6432No7: (No7) | 8.41751e-07 prot_P49753 [extracellular] + pmet_HMR_6432 [mitochondria] => 11-carboxy-alpha-tocotrienol [mitochondria] + AMP [mitochondria] + H2O2 [mitochondria] + NADH [mitochondria] + PPi [mitochondria] + propanoyl-CoA [mitochondria] | several | - | - | -
HMR_6432No8: (No8) | 4.90167e-08 prot_P30084 [extracellular] + pmet_HMR_6432 [mitochondria] => 11-carboxy-alpha-tocotrienol [mitochondria] + AMP [mitochondria] + H2O2 [mitochondria] + NADH [mitochondria] + PPi [mitochondria] + propanoyl-CoA [mitochondria] | several | - | - | -
HMR_6432No11: (No11) | 1.87688e-05 prot_P55084 [extracellular] + pmet_HMR_6432 [mitochondria] => 11-carboxy-alpha-tocotrienol [mitochondria] + AMP [mitochondria] + H2O2 [mitochondria] + NADH [mitochondria] + PPi [mitochondria] + propanoyl-CoA [mitochondria] | several | - | - | -
HMR_6432No12: (No12) | 1.52877e-07 prot_Q16836 [extracellular] + pmet_HMR_6432 [mitochondria] => 11-carboxy-alpha-tocotrienol [mitochondria] + AMP [mitochondria] + H2O2 [mitochondria] + NADH [mitochondria] + PPi [mitochondria] + propanoyl-CoA [mitochondria] | several | - | - | -
HMR_6432No13: (No13) | 0.00957854 prot_O14975 [extracellular] + pmet_HMR_6432 [mitochondria] => 11-carboxy-alpha-tocotrienol [mitochondria] + AMP [mitochondria] + H2O2 [mitochondria] + NADH [mitochondria] + PPi [mitochondria] + propanoyl-CoA [mitochondria] | several | - | - | -
HMR_6432No16: (No16) | 12.8601 prot_Q15067 [extracellular] + pmet_HMR_6432 [mitochondria] => 11-carboxy-alpha-tocotrienol [mitochondria] + AMP [mitochondria] + H2O2 [mitochondria] + NADH [mitochondria] + PPi [mitochondria] + propanoyl-CoA [mitochondria] | several | - | - | -
HMR_6432No19: (No19) | 1.87688e-05 prot_P42765 [extracellular] + pmet_HMR_6432 [mitochondria] => 11-carboxy-alpha-tocotrienol [mitochondria] + AMP [mitochondria] + H2O2 [mitochondria] + NADH [mitochondria] + PPi [mitochondria] + propanoyl-CoA [mitochondria] | several | - | - | -
HMR_6432No21: (No21) | 8.41751e-07 prot_Q86TX2 [extracellular] + pmet_HMR_6432 [mitochondria] => 11-carboxy-alpha-tocotrienol [mitochondria] + AMP [mitochondria] + H2O2 [mitochondria] + NADH [mitochondria] + PPi [mitochondria] + propanoyl-CoA [mitochondria] | several | - | - | -
HMR_6433No1: (No1) | 1.87688e-05 prot_P09110 [extracellular] + pmet_HMR_6433 [mitochondria] => 9-carboxy-alpha-tocotrienol [mitochondria] + acetyl-CoA [mitochondria] + AMP [mitochondria] + H2O2 [mitochondria] + NADH [mitochondria] + PPi [mitochondria] | several | - | - | -
HMR_6433No2: (No2) | 1.52877e-07 prot_Q99714 [extracellular] + pmet_HMR_6433 [mitochondria] => 9-carboxy-alpha-tocotrienol [mitochondria] + acetyl-CoA [mitochondria] + AMP [mitochondria] + H2O2 [mitochondria] + NADH [mitochondria] + PPi [mitochondria] | several | - | - | -
HMR_6433No3: (No3) | 2.38368e-06 prot_P40939 [extracellular] + pmet_HMR_6433 [mitochondria] => 9-carboxy-alpha-tocotrienol [mitochondria] + acetyl-CoA [mitochondria] + AMP [mitochondria] + H2O2 [mitochondria] + NADH [mitochondria] + PPi [mitochondria] | several | - | - | -
HMR_6433No4: (No4) | 12.8601 prot_O15254 [extracellular] + pmet_HMR_6433 [mitochondria] => 9-carboxy-alpha-tocotrienol [mitochondria] + acetyl-CoA [mitochondria] + AMP [mitochondria] + H2O2 [mitochondria] + NADH [mitochondria] + PPi [mitochondria] | several | - | - | -
HMR_6433No5: (No5) | 8.41751e-07 prot_O00154 [extracellular] + pmet_HMR_6433 [mitochondria] => 9-carboxy-alpha-tocotrienol [mitochondria] + acetyl-CoA [mitochondria] + AMP [mitochondria] + H2O2 [mitochondria] + NADH [mitochondria] + PPi [mitochondria] | several | - | - | -
HMR_6433No8: (No8) | 8.41751e-07 prot_P49753 [extracellular] + pmet_HMR_6433 [mitochondria] => 9-carboxy-alpha-tocotrienol [mitochondria] + acetyl-CoA [mitochondria] + AMP [mitochondria] + H2O2 [mitochondria] + NADH [mitochondria] + PPi [mitochondria] | several | - | - | -
HMR_6433No9: (No9) | 4.90167e-08 prot_P30084 [extracellular] + pmet_HMR_6433 [mitochondria] => 9-carboxy-alpha-tocotrienol [mitochondria] + acetyl-CoA [mitochondria] + AMP [mitochondria] + H2O2 [mitochondria] + NADH [mitochondria] + PPi [mitochondria] | several | - | - | -
HMR_6433No11: (No11) | 1.41723e-06 prot_P51659 [extracellular] + pmet_HMR_6433 [mitochondria] => 9-carboxy-alpha-tocotrienol [mitochondria] + acetyl-CoA [mitochondria] + AMP [mitochondria] + H2O2 [mitochondria] + NADH [mitochondria] + PPi [mitochondria] | several | - | - | -
HMR_6433No12: (No12) | 1.87688e-05 prot_P55084 [extracellular] + pmet_HMR_6433 [mitochondria] => 9-carboxy-alpha-tocotrienol [mitochondria] + acetyl-CoA [mitochondria] + AMP [mitochondria] + H2O2 [mitochondria] + NADH [mitochondria] + PPi [mitochondria] | several | - | - | -
HMR_6433No13: (No13) | 1.52877e-07 prot_Q16836 [extracellular] + pmet_HMR_6433 [mitochondria] => 9-carboxy-alpha-tocotrienol [mitochondria] + acetyl-CoA [mitochondria] + AMP [mitochondria] + H2O2 [mitochondria] + NADH [mitochondria] + PPi [mitochondria] | several | - | - | -
HMR_6433No14: (No14) | 0.00957854 prot_O14975 [extracellular] + pmet_HMR_6433 [mitochondria] => 9-carboxy-alpha-tocotrienol [mitochondria] + acetyl-CoA [mitochondria] + AMP [mitochondria] + H2O2 [mitochondria] + NADH [mitochondria] + PPi [mitochondria] | several | - | - | -
HMR_6433No17: (No17) | 12.8601 prot_Q15067 [extracellular] + pmet_HMR_6433 [mitochondria] => 9-carboxy-alpha-tocotrienol [mitochondria] + acetyl-CoA [mitochondria] + AMP [mitochondria] + H2O2 [mitochondria] + NADH [mitochondria] + PPi [mitochondria] | several | - | - | -
HMR_6433No20: (No20) | 1.87688e-05 prot_P42765 [extracellular] + pmet_HMR_6433 [mitochondria] => 9-carboxy-alpha-tocotrienol [mitochondria] + acetyl-CoA [mitochondria] + AMP [mitochondria] + H2O2 [mitochondria] + NADH [mitochondria] + PPi [mitochondria] | several | - | - | -
HMR_6433No23: (No23) | 8.41751e-07 prot_Q86TX2 [extracellular] + pmet_HMR_6433 [mitochondria] => 9-carboxy-alpha-tocotrienol [mitochondria] + acetyl-CoA [mitochondria] + AMP [mitochondria] + H2O2 [mitochondria] + NADH [mitochondria] + PPi [mitochondria] | several | - | - | -
HMR_6435No1: (No1) | 1.87688e-05 prot_P09110 [extracellular] + pmet_HMR_6435 [mitochondria] => 5-carboxy-alpha-chromanol [mitochondria] + acetyl-CoA [mitochondria] + AMP [mitochondria] + H2O2 [mitochondria] + NADH [mitochondria] + PPi [mitochondria] | several | - | - | -
HMR_6435No2: (No2) | 1.52877e-07 prot_Q99714 [extracellular] + pmet_HMR_6435 [mitochondria] => 5-carboxy-alpha-chromanol [mitochondria] + acetyl-CoA [mitochondria] + AMP [mitochondria] + H2O2 [mitochondria] + NADH [mitochondria] + PPi [mitochondria] | several | - | - | -
HMR_6435No3: (No3) | 2.38368e-06 prot_P40939 [extracellular] + pmet_HMR_6435 [mitochondria] => 5-carboxy-alpha-chromanol [mitochondria] + acetyl-CoA [mitochondria] + AMP [mitochondria] + H2O2 [mitochondria] + NADH [mitochondria] + PPi [mitochondria] | several | - | - | -
HMR_6435No4: (No4) | 12.8601 prot_O15254 [extracellular] + pmet_HMR_6435 [mitochondria] => 5-carboxy-alpha-chromanol [mitochondria] + acetyl-CoA [mitochondria] + AMP [mitochondria] + H2O2 [mitochondria] + NADH [mitochondria] + PPi [mitochondria] | several | - | - | -
HMR_6435No5: (No5) | 8.41751e-07 prot_O00154 [extracellular] + pmet_HMR_6435 [mitochondria] => 5-carboxy-alpha-chromanol [mitochondria] + acetyl-CoA [mitochondria] + AMP [mitochondria] + H2O2 [mitochondria] + NADH [mitochondria] + PPi [mitochondria] | several | - | - | -
HMR_6435No8: (No8) | 8.41751e-07 prot_P49753 [extracellular] + pmet_HMR_6435 [mitochondria] => 5-carboxy-alpha-chromanol [mitochondria] + acetyl-CoA [mitochondria] + AMP [mitochondria] + H2O2 [mitochondria] + NADH [mitochondria] + PPi [mitochondria] | several | - | - | -
HMR_6435No9: (No9) | 4.90167e-08 prot_P30084 [extracellular] + pmet_HMR_6435 [mitochondria] => 5-carboxy-alpha-chromanol [mitochondria] + acetyl-CoA [mitochondria] + AMP [mitochondria] + H2O2 [mitochondria] + NADH [mitochondria] + PPi [mitochondria] | several | - | - | -
HMR_6435No11: (No11) | 1.41723e-06 prot_P51659 [extracellular] + pmet_HMR_6435 [mitochondria] => 5-carboxy-alpha-chromanol [mitochondria] + acetyl-CoA [mitochondria] + AMP [mitochondria] + H2O2 [mitochondria] + NADH [mitochondria] + PPi [mitochondria] | several | - | - | -
HMR_6435No12: (No12) | 1.87688e-05 prot_P55084 [extracellular] + pmet_HMR_6435 [mitochondria] => 5-carboxy-alpha-chromanol [mitochondria] + acetyl-CoA [mitochondria] + AMP [mitochondria] + H2O2 [mitochondria] + NADH [mitochondria] + PPi [mitochondria] | several | - | - | -